One subsystem of The Consensus Genome-Scale Metabolic Model of Yeast (hongzhonglu/digital_cell_course), a genome-scale metabolic model of Saccharomyces cerevisiae S288C: 14 reactions.

1. H2O transport, cytoplasm-mitochondrial membrane
   H2O [cytoplasm] <-> H2O [mitochondrial membrane]

2. carbon dioxide transport, cytoplasm-mitochondrial membrane
   CO2 [cytoplasm] <-> CO2 [mitochondrial membrane]

3. palmitoleoyl-CoA transport, cytoplasm-mitochondrial membrane
   palmitoleoyl-CoA(4-) [cytoplasm] <-> palmitoleoyl-CoA(4-) [mitochondrial membrane]

4. oleoyl-CoA transport, cytoplasm-mitochondrial membrane
   oleoyl-CoA [cytoplasm] <-> oleoyl-CoA [mitochondrial membrane]

5. diglyceride (1-16:0, 2-16:1) transport, mitochondrial membrane-cytoplasm
   diglyceride (1-16:0, 2-16:1) [mitochondrial membrane] <-> diglyceride (1-16:0, 2-16:1) [cytoplasm]

6. diglyceride (1-16:1, 2-16:1) transport, mitochondrial membrane-cytoplasm
   diglyceride (1-16:1, 2-16:1) [mitochondrial membrane] <-> diglyceride (1-16:1, 2-16:1) [cytoplasm]

7. diglyceride (1-18:0, 2-16:1) transport, mitochondrial membrane-cytoplasm
   diglyceride (1-18:0, 2-16:1) [mitochondrial membrane] <-> diglyceride (1-18:0, 2-16:1) [cytoplasm]

8. diglyceride (1-18:1, 2-16:1) transport, mitochondrial membrane-cytoplasm
   diglyceride (1-18:1, 2-16:1) [mitochondrial membrane] <-> diglyceride (1-18:1, 2-16:1) [cytoplasm]

9. diglyceride (1-16:0, 2-18:1) transport, mitochondrial membrane-cytoplasm
   diglyceride (1-16:0, 2-18:1) [mitochondrial membrane] <-> diglyceride (1-16:0, 2-18:1) [cytoplasm]

10. diglyceride (1-16:1, 2-18:1) transport, mitochondrial membrane-cytoplasm
   diglyceride (1-16:1, 2-18:1) [mitochondrial membrane] <-> diglyceride (1-16:1, 2-18:1) [cytoplasm]

11. palmitate transport, mitochondrial membrane-cytoplasm
   palmitate [mitochondrial membrane] <-> palmitate [cytoplasm]

12. stearate transport, mitochondrial membrane-cytoplasm
   stearate [mitochondrial membrane] <-> stearate [cytoplasm]

13. phosphatidylglycerol transport
   phosphatidylglycerol backbone [mitochondrial membrane] -> phosphatidylglycerol backbone [cytoplasm]
   Note: pseudo-reaction part of the SLIMEr formalism (PR #112); units in mg/gDWh

14. cardiolipin transport
   cardiolipin backbone [mitochondrial membrane] -> cardiolipin backbone [cytoplasm]
   Note: pseudo-reaction part of the SLIMEr formalism (PR #112); units in mg/gDWh

Subsystem: Transport [c, mm]